Path2Models BMID000000140276: Terpenoid backbone biosynthesis
Organism: Parabacteroides distasonis (strain ATCC 8503 / DSM 20701 / NCTC 11152)
16 reactions and 22 genes.
The model assigns no subsystems; reactions are grouped by the KEGG pathway of their KEGG reaction, so a group may be only a fragment of its pathway. Arrows are two-way because the pipeline did not curate directions.

1. 1-Deoxy-D-xylulose-5-phosphate pyruvate-lyase (carboxylating) (MNXR1819_i), EC 2.2.1.7
   H(+) + pyruvate + D-glyceraldehyde 3-phosphate <=> CO(2) + 1-deoxy-D-xylulose 5-phosphate(2-)  (intracellular)
   Genes: BDI_2664 or MetaCyc_GCNH_2658_MONOMER

2. 1-Deoxy-D-xylulose-5-phosphate isomeroreductase (MNXR1818_i), EC 1.1.1.267
   H(+) + NADPH + 1-deoxy-D-xylulose 5-phosphate(2-) <=> 2-C-methyl-D-erythritol 4-phosphate(2-) + NADP(+)  (intracellular)
   Genes: BDI_0480 or MetaCyc_GCNH_480_MONOMER

3. CTP: 2-C-Methyl-D-erythritol 4-phosphate cytidylyltransferase (MNXR3483_i), EC 2.7.7.60
   H(+) + diphosphate(3-) + 4-CDP-2-C-methyl-D-erythritol(2-) <=> H(+) + 2-C-methyl-D-erythritol 4-phosphate(2-) + CTP(3-)  (intracellular)
   Genes: BDI_1351 or BDI_2700 or BDI_3625 or BDI_3828 or MetaCyc_GCNH_3619_MONOMER or MetaCyc_GCNH_2694_MONOMER

4. dimethyallyl diphosphate:NADP+ oxidoreductase (MNXR57608_i), EC 1.17.1.2
   Dimethylallyl diphosphate + H2O + NADP(+) <=> H(+) + NADPH + 1-hydroxy-2-methyl-2-(E)-butenyl 4-diphosphate  (intracellular)
   Genes: BDI_3740 or MetaCyc_GCNH_3734_MONOMER

5. (E)-4-hydroxy-3-methylbut-2-en-1-yl-diphosphate:oxidized ferredoxin oxidoreductase (hydrating) (MNXR57061_i), EC 1.17.7.1
   H(+) + 2-C-methyl-D-erythritol 2,4-cyclic diphosphate(2-) + 2 reduced ferredoxin <=> 2 oxidized ferredoxin + H2O + 1-hydroxy-2-methyl-2-(E)-butenyl 4-diphosphate  (intracellular)
   Genes: BDI_3173 or MetaCyc_GCNH_3167_MONOMER

6. R08210 (MNXR55241_i), EC 1.17.1.2
   Dimethylallyl diphosphate + H2O + NAD(+) <=> H(+) + NADH(2-) + 1-hydroxy-2-methyl-2-(E)-butenyl 4-diphosphate  (intracellular)
   Genes: BDI_3740

7. isopentenyl-diphosphate:NAD(P)+ oxidoreductase (MNXR57060_i), EC 1.17.1.2
   H2O + NADP(+) + Isopentenyl diphosphate <=> H(+) + NADPH + 1-hydroxy-2-methyl-2-(E)-butenyl 4-diphosphate  (intracellular)
   Genes: BDI_3740 or MetaCyc_GCNH_3734_MONOMER

8. isopentenyl-diphosphate:NAD+ oxidoreductase (MNXR55660_i), EC 1.17.1.2
   H2O + NAD(+) + Isopentenyl diphosphate <=> H(+) + NADH(2-) + 1-hydroxy-2-methyl-2-(E)-butenyl 4-diphosphate  (intracellular)
   Genes: BDI_3740

9. ATP:4-(Cytidine 5'-diphospho)-2-C-methyl-D-erythritol 2-phosphotransferase (MNXR1102_i), EC 2.7.1.148
   H(+) + 4-CDP-2-C-methyl-D-erythritol 2-phosphate + ADP <=> 4-CDP-2-C-methyl-D-erythritol(2-) + ATP  (intracellular)
   Genes: BDI_0715 or MetaCyc_GCNH_714_MONOMER

10. 2-Phospho-4-(cytidine 5'-diphospho)-2-C-methyl-D-erythritol CMP-lyase (cyclizing) (MNXR3474_i), EC 4.6.1.12
   4-CDP-2-C-methyl-D-erythritol 2-phosphate <=> 2-C-methyl-D-erythritol 2,4-cyclic diphosphate(2-) + CMP  (intracellular)
   Genes: BDI_2574 or MetaCyc_GCNH_2568_MONOMER

11. Isopentenyl-diphosphate delta3-delta2-isomerase (MNXR55657_i), EC 5.3.3.2
   Dimethylallyl diphosphate <=> Isopentenyl diphosphate  (intracellular)
   Genes: MetaCyc_GCNH_1684_MONOMER

12. GPPSYN-RXN (MNXR55238_i), EC 2.5.1.1, 2.5.1.10, 2.5.1.29
   Dimethylallyl diphosphate + Isopentenyl diphosphate <=> Geranyl diphosphate + diphosphate(3-)  (intracellular)
   Genes: BDI_3736

13. Geranyl-diphosphate:isopentenyl-diphosphate geranyltrans-transferase (MNXR55607_i), EC 2.5.1.1, 2.5.1.10, 2.5.1.29
   Geranyl diphosphate + Isopentenyl diphosphate <=> diphosphate(3-) + Farnesyl diphosphate  (intracellular)
   Genes: BDI_3736

14. (2E,6E)-farnesyl-diphosphate:isopentenyl-diphosphate cistransferase (adding 8 isopentenyl units) (MNXR55990_i), EC 2.5.1.31
   Farnesyl diphosphate + 8 Isopentenyl diphosphate <=> 8 diphosphate(3-) + Undecaprenyl diphosphate  (intracellular)
   Genes: BDI_3698

15. trans,trans-Farnesyl-diphosphate:isopentenyl-diphosphate farnesyltranstransferase (MNXR55435_i), EC 2.5.1.29
   Farnesyl diphosphate + Isopentenyl diphosphate <=> diphosphate(3-) + Geranylgeranyl diphosphate  (intracellular)
   Genes: BDI_3736

16. (2E,6E)-farnesyl-diphosphate:isopentenyl-diphosphate farnesyltranstransferase (adding 5 isopentenyl units) (MNXR55805_i), EC 2.5.1.90
   Farnesyl diphosphate + 5 Isopentenyl diphosphate <=> 5 diphosphate(3-) + all-trans-Octaprenyl diphosphate  (intracellular)
   Genes: BDI_2971